Cardiolipin Biosynthesis CL(16:0/20:0/20:1(11Z)/20:1(11Z)) (SMP0081201, PW082217)

Organism: Arabidopsis thaliana
Category: Metabolite Pathway / Metabolic

Description
Cardiolipin (CL) is an important component of the inner mitochondrial membrane, and it is essential for the optimal function of numerous enzymes that are involved in mitochondrial energy metabolism (Wikipedia). Cardiolipin biosynthesis occurs mainly in the mitochondria. All membrane-localized enzymes are coloured dark green in the image. First, dihydroxyacetone phosphate (or glycerone phosphate) from glycolysis is used by the chloroplastic enzyme glycerol-3-phosphate dehydrogenase [NAD(+)] to synthesize sn-glycerol 3-phosphate. Second, the mitochondrial enzyme glycerol-3-phosphate acyltransferase esterifies an acyl-group to the sn-1 position of sn-glycerol 3-phosphate to form 1-acyl-sn-glycerol 3-phosphate (lysophosphatidic acid or LPA). Third, the enzyme 1-acyl-sn-glycerol-3-phosphate acyltransferase converts LPA into phosphatidic acid (PA or 1,2-diacyl-sn-glycerol 3-phosphate) by esterifying an acyl-group to the sn-2 position of the glycerol backbone. PA is then transferred to the inner mitochondrial membrane to continue cardiolipin synthesis. Fourth, magnesium-dependent phosphatidate cytidylyltransferase catalyzes the conversion of PA into CDP-diacylglycerol. Fifth, CDP-diacylglycerol--glycerol-3-phosphate 3-phosphatidyltransferase synthesizes phosphatidylglycerophosphate (PGP). Sixth, phosphatidylglycerophosphatase and protein-tyrosine phosphatase dephosphorylates PGP to form phosphatidylglycerol (PG). Last, cardiolipin synthase catalyzes the synthesis of cardiolipin by transferring a phosphatidyl group from a second CDP-diacylglycerol to PG. It requires a divalent metal cation cofactor.

Reactions and transport
1. NADH + Dihydroxyacetone phosphate + Hydrogen Ion => NAD + Glycerol 3-phosphate; enzyme: Glycerol-3-phosphate dehydrogenase [NAD(+)], chloroplastic (DHAPRD)
2. Palmityl-CoA + Glycerol 3-phosphate => Coenzyme A + LPA(16:0/0:0); enzyme: glycerol-3-phosphate acyltransferase 1 (GPAT1)
3. Eicosanoyl-CoA + LPA(16:0/0:0) => Coenzyme A + PA(16:0/20:0); enzyme: 1-acyl-sn-glycerol-3-phosphate acyltransferase 3 (LPAT3)
4. Transport: PA(16:0/20:0) [Mitochondrial Outer Membrane] => PA(16:0/20:0) [Mitochondrial Inner Membrane]
5. Cytidine triphosphate + PA(16:0/20:0) => CDP-DG(16:0/20:0) + Pyrophosphate; enzyme: Phosphatidate cytidylyltransferase 1 (CDS1); EC 2.7.7.41
6. CDP-DG(16:0/20:0) + Glycerol 3-phosphate => PGP(16:0/20:0) + Cytidine monophosphate; enzyme: CDP-diacylglycerol--glycerol-3-phosphate 3-phosphatidyltransferase 1, chloroplastic (PGP1); EC 2.7.8.5
7. PGP(16:0/20:0) + Water => PG(16:0/20:0) + Phosphate; enzyme: Putative dual specificity protein phosphatase DSP8 (AT2G35680)
8. PG(16:0/20:0) + CDP-DG(20:1(11Z)/20:1(11Z)) => Cytidine monophosphate + CL(16:0/20:0/20:1(11Z)/20:1(11Z)); enzyme: Cardiolipin synthase (CMP-forming), mitochondrial (CLS)

Linked pathways
Glycolysis via Dihydroxyacetone phosphate

Proteins
Cardiolipin synthase (CMP-forming), mitochondrial (CLS, Q93YW7); Phosphatidate cytidylyltransferase 1 (CDS1, O04928); 1-acyl-sn-glycerol-3-phosphate acyltransferase 3 (LPAT3, Q9SYC8); Putative dual specificity protein phosphatase DSP8 (AT2G35680, Q9ZQP1); glycerol-3-phosphate acyltransferase 1 (GPAT1, Q9SHJ5); CDP-diacylglycerol--glycerol-3-phosphate 3-phosphatidyltransferase 1, chloroplastic (PGP1, O80952); Glycerol-3-phosphate dehydrogenase [NAD(+)] 1, chloroplastic (DHAPRD, Q9SCX9)

Metabolites
CDP-DG(16:0/20:0); CDP-DG(20:1(11Z)/20:1(11Z)); CL(16:0/20:0/20:1(11Z)/20:1(11Z)); Coenzyme A; Cytidine monophosphate; Cytidine triphosphate; Dihydroxyacetone phosphate; Eicosanoyl-CoA; Glycerol 3-phosphate; Hydrogen Ion; LPA(16:0/0:0); NAD; NADH; PA(16:0/20:0); PG(16:0/20:0); PGP(16:0/20:0); Palmityl-CoA; Phosphate; Pyrophosphate; Water

References
PMID 22409430, PMID 22303259, PMID 9628582, PMID 27862469, PMID 14593172, PMID 12897259, PMID 11130712, PMID 14993207, PMID 9085581, PMID 12068104, PMID 10617197